Reactions with no subsystem in Escherichia coli str. K-12 substr. MG1655
Subsystem of eco_can_v3 (matthewmoore1/Limonene-Project), a genome-scale metabolic model of Escherichia coli str. K-12 substr. MG1655. It holds 20 reactions and 20 genes.

1. E. coli biomass objective function (iJO1366) - core - with 53.95 GAM estimate
   0.000223 10-Formyltetrahydrofolate [cytoplasm] + 2.6e-05 [2Fe-2S] iron-sulfur cluster [cytoplasm] + 0.000223 2-Octaprenyl-6-hydroxyphenol [cytoplasm] + 0.00026 [4Fe-4S] iron-sulfur cluster [cytoplasm] + 0.513689 L-Alanine [cytoplasm] + 0.000223 S-Adenosyl-L-methionine [cytoplasm] + 0.295792 L-Arginine [cytoplasm] + 0.241055 L-Asparagine [cytoplasm] + 0.241055 L-Aspartate [cytoplasm] + 54.1248 ATP [cytoplasm] + 0.000122 bis-molybdopterin guanine dinucleotide [cytoplasm] + 2e-06 Biotin [cytoplasm] + 0.005205 Calcium [cytoplasm] + 0.005205 Chloride [cytoplasm] + 0.000576 CoA [cytoplasm] + 2.5e-05 Co2+ [cytoplasm] + 0.133508 CTP [cytoplasm] + 0.000709 Cu2+ [cytoplasm] + 0.09158 L-Cysteine [cytoplasm] + 0.026166 dATP [cytoplasm] + 0.027017 dCTP [cytoplasm] + 0.027017 dGTP [cytoplasm] + 0.026166 dTTP [cytoplasm] + 0.000223 FAD [cytoplasm] + 0.006715 Fe2+ [cytoplasm] + 0.007808 Fe3+ [cytoplasm] + 0.26316 L-Glutamine [cytoplasm] + 0.26316 L-Glutamate [cytoplasm] + 0.612638 Glycine [cytoplasm] + 0.215096 GTP [cytoplasm] + 48.6015 H2O [cytoplasm] + 0.094738 L-Histidine [cytoplasm] + 0.290529 L-Isoleucine [cytoplasm] + 0.195193 potassium [cytoplasm] + 0.019456 KDO(2)-lipid IV(A) [extracellular] + 0.450531 L-Leucine [cytoplasm] + 0.343161 L-Lysine [cytoplasm] + 0.153686 L-Methionine [cytoplasm] + 0.008675 magnesium [cytoplasm] + 0.000223 5,10-Methylenetetrahydrofolate [cytoplasm] + 0.000691 Mn2+ [cytoplasm] + 7e-06 Molybdate [cytoplasm] + 0.013894 two disacharide linked murein units, pentapeptide crosslinked tetrapeptide (A2pm->D-ala) (middle of chain) [periplasm] + 0.001831 NAD+ [cytoplasm] + 0.000447 NADP+ [cytoplasm] + 0.013013 Ammonium [cytoplasm] + 0.000323 nickel [cytoplasm] + 0.017868 phosphatidylethanolamine (dihexadecanoyl, n-C16:0) [cytoplasm] + 0.045946 phosphatidylethanolamine (dihexadecanoyl, n-C16:0) [periplasm] + 0.054154 phosphatidylethanolamine (dihexadec-9enoyl, n-C16:1) [cytoplasm] + 0.02106 phosphatidylethanolamine (dihexadec-9enoyl, n-C16:1) [periplasm] + 0.185265 L-Phenylalanine [cytoplasm] + 0.000223 Protoheme [cytoplasm] + 0.221055 L-Proline [cytoplasm] + 0.000223 Pyridoxal 5'-phosphate [cytoplasm] + 0.000223 Riboflavin [cytoplasm] + 0.215792 L-Serine [cytoplasm] + 0.000223 Siroheme [cytoplasm] + 0.004338 Sulfate [cytoplasm] + 0.000223 5,6,7,8-Tetrahydrofolate [cytoplasm] + 0.000223 Thiamine diphosphate [cytoplasm] + 0.253687 L-Threonine [cytoplasm] + 0.056843 L-Tryptophan [cytoplasm] + 0.137896 L-Tyrosine [cytoplasm] + 5.5e-05 Undecaprenyl diphosphate [cytoplasm] + 0.144104 UTP [cytoplasm] + 0.423162 L-Valine [cytoplasm] + 0.000341 Zinc [cytoplasm] => 53.95 ADP [cytoplasm] + 53.95 H+ [cytoplasm] + 53.9457 Phosphate [cytoplasm] + 0.773903 Diphosphate [cytoplasm]

2. DsbC:glutathione thiotransferase
   protein disulfide isomerase II (oxidized) + 2 Reduced glutathione => protein disulfide isomerase II (reduced) + Oxidized glutathione  (periplasm)
   Genes: dsbC [b2893]

3. DsbD reductase
   fused thiol:disulfide interchange protein (oxidized) + Reduced thioredoxin => fused thiol:disulfide interchange protein (reduced) + Oxidized thioredoxin  (cytoplasm)
   Genes: (dsbD [b4136] and trxC [b2582]) or (dsbD [b4136] and trxA [b3781])

4. DsbG:glutathione thiotransferase
   periplasmic disulfide isomerase/thiol-disulphide oxidase (oxidized) + 2 Reduced glutathione => periplasmic disulfide isomerase/thiol-disulphide oxidase (reduced) + Oxidized glutathione  (periplasm)
   Genes: dsbG [b0604]

5. glutaredoxin reductase, EC 1.8.4.2
   glutaredoxin (oxidized) + 2 Reduced glutathione => glutaredoxin (reduced) + Oxidized glutathione  (cytoplasm)
   Genes: grxB [b1064] or grxC [b3610] or grxD [b1654] or grxA [b0849]

6. L-Lactate dehydrogenase (ubiquinone)
   L-Lactate + Ubiquinone-8 => Pyruvate + Ubiquinol-8  (cytoplasm)
   Genes: lldD [b3605] or (ykgE [b0306] and ykgF [b0307] and ykgG [b0308])

7. L-Lactate dehydrogenase (menaquinone)
   L-Lactate + Menaquinone 8 => Menaquinol 8 + Pyruvate  (cytoplasm)
   Genes: lldD [b3605] or (ykgE [b0306] and ykgF [b0307] and ykgG [b0308])

8. E. coli biomass objective function (iJO1366) - WT - with 53.95 GAM estimate
   0.000223 10-Formyltetrahydrofolate [cytoplasm] + 0.000223 2-Demethylmenaquinol 8 [cytoplasm] + 2.5e-05 [2Fe-2S] iron-sulfur cluster [cytoplasm] + 0.000248 [4Fe-4S] iron-sulfur cluster [cytoplasm] + 0.000223 5-Methyltetrahydrofolate [cytoplasm] + 0.000279 Acetyl-CoA [cytoplasm] + 0.000223 Adenosylcobalamin [cytoplasm] + 0.499149 L-Alanine [cytoplasm] + 0.000223 S-Adenosyl-L-methionine [cytoplasm] + 0.28742 L-Arginine [cytoplasm] + 0.234232 L-Asparagine [cytoplasm] + 0.234232 L-Aspartate [cytoplasm] + 54.12 ATP [cytoplasm] + 0.000116 bis-molybdopterin guanine dinucleotide [cytoplasm] + 2e-06 Biotin [cytoplasm] + 0.004952 Calcium [cytoplasm] + 0.000223 chorismate [cytoplasm] + 0.004952 Chloride [cytoplasm] + 0.002944 cardiolipin (tetrahexadecanoyl, n-C16:0) [periplasm] + 0.00229 cardiolipin (tetrahexadec-9-enoyl, n-C16:1) [periplasm] + 0.00118 cardiolipin (tetraoctadec-11-enoyl, n-C18:1) [periplasm] + 0.000168 CoA [cytoplasm] + 2.4e-05 Co2+ [cytoplasm] + 0.008151 core oligosaccharide lipid A [extracellular] + 0.129799 CTP [cytoplasm] + 0.000674 Cu2+ [cytoplasm] + 0.088988 L-Cysteine [cytoplasm] + 0.024805 dATP [cytoplasm] + 0.025612 dCTP [cytoplasm] + 0.025612 dGTP [cytoplasm] + 0.024805 dTTP [cytoplasm] + 0.000223 Enterochelin [cytoplasm] + 0.000223 FAD [cytoplasm] + 0.006388 Fe2+ [cytoplasm] + 0.007428 Fe3+ [cytoplasm] + 0.255712 L-Glutamine [cytoplasm] + 0.255712 L-Glutamate [cytoplasm] + 0.595297 Glycine [cytoplasm] + 0.154187 Glycogen [cytoplasm] + 0.000223 Reduced glutathione [cytoplasm] + 0.209121 GTP [cytoplasm] + 48.7529 H2O [cytoplasm] + 0.000223 Heme O [cytoplasm] + 0.092056 L-Histidine [cytoplasm] + 0.282306 L-Isoleucine [cytoplasm] + 0.18569 potassium [cytoplasm] + 0.437778 L-Leucine [cytoplasm] + 3e-06 lipoate (protein bound) [cytoplasm] + 0.333448 L-Lysine [cytoplasm] + 3.1e-05 Malonyl-CoA [cytoplasm] + 0.149336 L-Methionine [cytoplasm] + 0.008253 magnesium [cytoplasm] + 0.000223 5,10-Methylenetetrahydrofolate [cytoplasm] + 0.000658 Mn2+ [cytoplasm] + 7e-06 Molybdate [cytoplasm] + 7e-06 molybdopterin cytosine dinucleotide [cytoplasm] + 7e-06 molybdopterin guanine dinucleotide [cytoplasm] + 0.000223 Menaquinol 8 [cytoplasm] + 0.001345 two linked disacharide tripeptide murein units (uncrosslinked, middle of chain) [periplasm] + 0.000605 two disacharide linked murein units, tripeptide crosslinked tetrapeptide (A2pm->D-ala) (middle of chain) [periplasm] + 0.005381 two linked disacharide tetrapeptide murein units (uncrosslinked, middle of chain) [periplasm] + 0.005448 two disacharide linked murein units, tetrapeptide corsslinked tetrapeptide (A2pm->D-ala) (middle of chain) [periplasm] + 0.000673 three disacharide linked murein units (tetrapeptide crosslinked tetrapeptide (A2pm->D-ala) & tetrapeptide corsslinked tetrapeptide (A2pm->D-ala)) (middle of chain) [periplasm] + 0.001787 NAD+ [cytoplasm] + 4.5e-05 NADH [cytoplasm] + 0.000112 NADP+ [cytoplasm] + 0.000335 NADPH [cytoplasm] + 0.012379 Ammonium [cytoplasm] + 0.000307 nickel [cytoplasm] + 0.012366 phosphatidylethanolamine (dihexadecanoyl, n-C16:0) [cytoplasm] + 0.031798 phosphatidylethanolamine (dihexadecanoyl, n-C16:0) [periplasm] + 0.009618 phosphatidylethanolamine (dihexadec-9enoyl, n-C16:1) [cytoplasm] + 0.024732 phosphatidylethanolamine (dihexadec-9enoyl, n-C16:1) [periplasm] + 0.004957 phosphatidylethanolamine (dioctadec-11-enoyl, n-C18:1) [cytoplasm] + 0.012747 phosphatidylethanolamine (dioctadec-11-enoyl, n-C18:1) [periplasm] + 0.005707 Phosphatidylglycerol (dihexadecanoyl, n-C16:0) [cytoplasm] + 0.004892 Phosphatidylglycerol (dihexadecanoyl, n-C16:0) [periplasm] + 0.004439 Phosphatidylglycerol (dihexadec-9-enoyl, n-C16:1) [cytoplasm] + 0.003805 Phosphatidylglycerol (dihexadec-9-enoyl, n-C16:1) [periplasm] + 0.002288 Phosphatidylglycerol (dioctadec-11-enoyl, n-C18:1) [cytoplasm] + 0.001961 Phosphatidylglycerol (dioctadec-11-enoyl, n-C18:1) [periplasm] + 0.180021 L-Phenylalanine [cytoplasm] + 0.000223 Protoheme [cytoplasm] + 0.214798 L-Proline [cytoplasm] + 0.03327 Putrescine [cytoplasm] + 0.000223 Pyridoxal 5'-phosphate [cytoplasm] + 0.000223 Ubiquinol-8 [cytoplasm] + 0.000223 Riboflavin [cytoplasm] + 0.209684 L-Serine [cytoplasm] + 0.000223 Siroheme [cytoplasm] + 0.004126 Sulfate [cytoplasm] + 0.006744 Spermidine [cytoplasm] + 9.8e-05 Succinyl-CoA [cytoplasm] + 0.000223 5,6,7,8-Tetrahydrofolate [cytoplasm] + 0.000223 Thiamine diphosphate [cytoplasm] + 0.246506 L-Threonine [cytoplasm] + 0.055234 L-Tryptophan [cytoplasm] + 0.133993 L-Tyrosine [cytoplasm] + 5.5e-05 Undecaprenyl diphosphate [cytoplasm] + 0.140101 UTP [cytoplasm] + 0.411184 L-Valine [cytoplasm] + 0.000324 Zinc [cytoplasm] => 53.95 ADP [cytoplasm] + 53.95 H+ [cytoplasm] + 53.9459 Phosphate [cytoplasm] + 0.749831 Diphosphate [cytoplasm]

9. Phosphonate hydrogenase (periplasm)
   H2O + Phosphonate => H2 + Phosphate  (periplasm)
   Genes: phoA [b0383]

10. superoxide dismutase, EC 1.15.1.1
   2 H+ + 2 Superoxide anion => Hydrogen peroxide + O2  (periplasm)
   Genes: sodC [b1646] Closed in the default model.

11. TKS1 reaction 1
   H+ + Hexanoyl-CoA (n-C6:0CoA) + Malonyl-CoA => 3-Oxooctanoyl-CoA + CO2 + CoA  (cytoplasm)
   Genes: TKS_G

12. TKS1 reaction 2
   3-Oxooctanoyl-CoA + H+ + Malonyl-CoA => 3,5-dioxodecanoyl-CoA + CO2 + CoA  (cytoplasm)
   Genes: TKS_G

13. TKS1 reaction 3
   3,5-dioxodecanoyl-CoA + 5 H+ + Malonyl-CoA => 3,5,7-trioxododecanoyl-CoA + CO2 + CoA  (cytoplasm)
   Genes: TKS_G

14. Olivetol synthesis
   3,5,7-trioxododecanoyl-CoA <=> CO2 + CoA + 4 H+ + Olivetol  (cytoplasm)
   Genes: TKS_G

15. Olivetolic acid cyclase
   3,5,7-trioxododecanoyl-CoA => CoA + 4 H+ + Olivetolic acid  (cytoplasm)
   Genes: OAC_G

16. Cannabigerolic acid synthase
   Geranyl diphosphate + Olivetolic acid => Cannabinogerolic acid + Diphosphate  (cytoplasm)
   Genes: CBGAS_G

17. Tetrahydrocannabinolic acid synthase
   Cannabinogerolic acid + O2 => Hydrogen peroxide + Tetrahydrocannabinolic acid  (cytoplasm)
   Genes: THCAS_G

18. Cannabidiolic acid synthase
   Cannabinogerolic acid + O2 => Cannabidiolic acid + Hydrogen peroxide  (cytoplasm)
   Genes: CBDAS_G

19. 35docoa hydrolysis
   3,5-dioxodecanoyl-CoA + 2 CO2 + H2O <=> CoA + Hexanoyl triacetic acid lactone + 2 O2  (cytoplasm)

20. 3oocoa hydrolysis
   3-Oxooctanoyl-CoA + 2 CO2 + H2O <=> CoA + 2 O2 + Pentyl diacetic acid lactone  (cytoplasm)